. (ModelSEED/MicrobiomeNotebooks): Sulfur metabolism
Organism: Adlercreutzia equolifaciens DSM 19450
3 reactions and 7 genes.
The model file names no subsystems; reactions are grouped by the subsystem or pathway that their identifiers have in BiGG, VMH, KEGG or MetaCyc, so a group may be only a fragment of its pathway.

reaction | equation | compartment | EC | gene rule | PMID
adenosine 3',5'-bisphosphate,sulfite:oxidized-thioredoxin oxidoreductase (3'-phosphoadenosine-5'-phosphosulfate -forming) | 3-phosphoadenylylsulfate + trdrd -> Adenosine 3-5-bisphosphate + H+ + Sulfite + trdox | cytosol | 1.8.4.8 | JACNIE_05850 or JACNIE_08420 or JACNIE_10555 | -
hydrogen-sulfide:NADP+ oxidoreductase | 3 NADPH + 3 H+ + Sulfite -> 3 H2O + 3 NADP + H2S | cytosol | 1.8.1.2, 1.8.2.2 | - | -
H2:polysulfide oxidoreductase | H2 + (Sulfide)n <-> H2S | cytosol | 1.12.98.4 | JACNIE_04485 and JACNIE_04480 and JACNIE_04470 and JACNIE_04475 | -

Genes: JACNIE_05850, JACNIE_08420, JACNIE_10555, JACNIE_04485, JACNIE_04480, JACNIE_04470, JACNIE_04475